Pyrimidine metabolism in Lactobacillus gasseri ATCC 33323 = JCM 1131
Subsystem of Lactobacillus gasseri ATCC 33323 (Tjmoutinho/Lactobacillus), a genome-scale metabolic model of Lactobacillus gasseri ATCC 33323 = JCM 1131. It holds 41 reactions and 32 genes.
The model file names no subsystems; reactions are grouped by the subsystem or pathway that their identifiers have in BiGG, VMH, KEGG or MetaCyc, so a group may be only a fragment of its pathway.

1. ATP:CMP phosphotransferase (rxn00364_c), EC 2.7.4.14, 2.7.4.25
   ATP + CMP + H+ ⇌ ADP + CDP  (cytosol)
   Genes: 324831_._13_._peg_._872

2. 2'-Deoxycytidine diphosphate:oxidized-thioredoxin 2'-oxidoreductase (rxn06076_c), EC 1.17.4.1
   CDP + trdrd → H2O + dCDP + trdox  (cytosol)
   Genes: 324831_._13_._peg_._1632

3. ATP:dCMP phosphotransferase (rxn01219_c), EC 2.7.4.14, 2.7.4.25
   ATP + H+ + dCMP ⇌ ADP + dCDP  (cytosol)
   Genes: 324831_._13_._peg_._872

4. NADPH:oxidized-thioredoxin oxidoreductase (rxn05289_c), EC 1.6.4.5, 1.8.1.9
   NADPH + H+ + trdox ⇌ NADP + trdrd  (cytosol)
   Genes: 324831_._13_._peg_._1314 or 324831_._13_._peg_._441

5. 2'-Deoxyuridine 5'-triphosphate:oxydized-thioredoxin 2'-oxidoreductase (rxn05235_c), EC 1.17.4.2
   CTP + trdrd → H2O + dCTP + trdox  (cytosol)
   Genes: 324831_._13_._peg_._137

6. 2'-Deoxyuridine 5'-triphosphate:oxydized-thioredoxin 2'-oxidoreductase (rxn05236_c), EC 1.17.4.2
   UTP + trdrd → H2O + dUTP + trdox  (cytosol)
   Genes: 324831_._13_._peg_._137

7. dUTP nucleotidohydrolase (rxn01519_c), EC 3.6.1.19, 3.6.1.23
   H2O + dUTP → PPi + 2 H+ + dUMP  (cytosol)
   Genes: 324831_._13_._peg_._329

8. ATP:deoxyuridine 5'-phosphotransferase (rxn01518_c), EC 2.7.1.21
   ATP + Deoxyuridine ⇌ ADP + H+ + dUMP  (cytosol)
   Genes: 324831_._13_._peg_._1240

9. ATP:dUMP phosphotransferase (rxn01517_c), EC 2.7.4.4, 2.7.4.9
   ATP + H+ + dUMP ⇌ ADP + dUDP  (cytosol)
   Genes: 324831_._13_._peg_._740

10. 2'-Deoxyuridine 5'-monophosphate phosphohydrolase (rxn01521_c), EC 3.1.3.5
   H2O + dUMP → Phosphate + Deoxyuridine  (cytosol)
   Genes: 324831_._13_._peg_._1056

11. 5,10-Methylenetetrahydrofolate:dUMP C-methyltransferase (rxn01520_c), EC 2.1.1.45
   5-10-Methylenetetrahydrofolate + dUMP → dTMP + Dihydrofolate  (cytosol)
   Genes: 324831_._13_._peg_._812

12. Thymidylate 5'-phosphohydrolase (rxn01145_c), EC 3.1.3.35, 3.1.3.5
   H2O + dTMP → Phosphate + Thymidine  (cytosol)
   Genes: 324831_._13_._peg_._1056

13. ATP:thymidine 5'-phosphotransferase (rxn01143_c), EC 2.7.1.21
   ATP + Thymidine ⇌ ADP + H+ + dTMP  (cytosol)
   Genes: 324831_._13_._peg_._1240

14. ATP:dTMP phosphotransferase (rxn01513_c), EC 2.7.4.12, 2.7.4.13, 2.7.4.9
   ATP + H+ + dTMP ⇌ ADP + dTDP  (cytosol)
   Genes: 324831_._13_._peg_._366

15. 2'-Deoxyuridine 5'-diphosphate:oxidized-thioredoxin 2'-oxidoreductase (rxn06075_c), EC 1.17.4.1
   UDP + trdrd → H2O + dUDP + trdox  (cytosol)
   Genes: 324831_._13_._peg_._1632

16. 2'-Deoxycytidine 5'-monophosphate phosphohydrolase (rxn01218_c), EC 3.1.3.-, 3.1.3.5
   H2O + dCMP → Phosphate + Deoxycytidine  (cytosol)
   Genes: 324831_._13_._peg_._1056

17. Deoxycytidine aminohydrolase (rxn01800_c), EC 3.5.4.14, 3.5.4.5
   H2O + H+ + Deoxycytidine → NH3 + Deoxyuridine  (cytosol)
   Genes: 324831_._13_._peg_._733

18. dCMP aminohydrolase (rxn01217_c), EC 3.5.4.12
   H2O + H+ + dCMP → NH3 + dUMP  (cytosol)
   Genes: 324831_._13_._peg_._199

19. Orotidine-5'-phosphate:diphosphate phospho-alpha-D-ribosyl-transferase (rxn01362_c), EC 2.4.2.10
   PRPP + Orotate → PPi + H+ + Orotidylic acid  (cytosol)
   Genes: 324831_._13_._peg_._1083

20. orotidine-5'-phosphate carboxy-lyase (UMP-forming) (rxn00710_c), EC 4.1.1.23
   H+ + Orotidylic acid → CO2 + UMP  (cytosol)
   Genes: 324831_._13_._peg_._1082

21. Uridine 5'-monophosphate phosphohydrolase (rxn00708_c), EC 3.1.3.5
   H2O + UMP → Phosphate + Uridine  (cytosol)
   Genes: 324831_._13_._peg_._1056

22. Uridine:phosphate alpha-D-ribosyltransferase (rxn01366_c), EC 2.4.2.2, 2.4.2.3
   Phosphate + Uridine ⇌ Uracil + Ribose 1-phosphate  (cytosol)
   Genes: 324831_._13_._peg_._1032

23. uracil hydro-lyase (adding D-ribose 5-phosphate;pseudouridine-5'-phosphate-forming) (rxn00776_c), EC 3.2.-.-, 4.2.1.70
   Uracil + ribose-5-phosphate → H2O + Pseudouridine 5'-phosphate  (cytosol)
   Genes: 324831_._13_._peg_._1003 and 324831_._13_._peg_._1213 and 324831_._13_._peg_._869

24. UMP:diphosphate phospho-alpha-D-ribosyltransferase (rxn00711_c), EC 2.4.2.9
   Uracil + PRPP → PPi + H+ + UMP  (cytosol)
   Genes: (324831_._13_._peg_._1075 or 324831_._13_._peg_._1080) and 324831_._13_._peg_._1236

25. GTP:uridine 5'-phosphotransferase (rxn00713_c), EC 2.7.1.48
   GTP + Uridine ⇌ GDP + H+ + UMP  (cytosol)
   Genes: 324831_._13_._peg_._525

26. ATP:UMP phosphotransferase (rxn00119_c), EC 2.7.4.14, 2.7.4.22, 2.7.4.4
   ATP + H+ + UMP ⇌ ADP + UDP  (cytosol)
   Genes: 324831_._13_._peg_._305 or 324831_._13_._peg_._740

27. ATP:uridine 5'-phosphotransferase (rxn00709_c), EC 2.7.1.48
   ATP + Uridine ⇌ ADP + H+ + UMP  (cytosol)
   Genes: 324831_._13_._peg_._525

28. ITP:uridine 5'-phosphotransferase (rxn00715_c), EC 2.7.1.48
   ITP + Uridine ⇌ H+ + IDP + UMP  (cytosol)
   Genes: 324831_._13_._peg_._525

29. ITP:cytidine 5'-phosphotransferase (rxn00707_c), EC 2.7.1.48
   ITP + Cytidine ⇌ CMP + H+ + IDP  (cytosol)
   Genes: 324831_._13_._peg_._872

30. (S)-Dihydroorotate amidohydrolase (rxn01465_c), EC 3.5.2.3
   H2O + S-Dihydroorotate ⇌ H+ + N-Carbamoyl-L-aspartate  (cytosol)
   Genes: 324831_._13_._peg_._1078

31. 2',3'-Cyclic CMP 3'-nucleotidohydrolase (rxn02762_c), EC 3.1.4.16
   H2O + 2',3'-Cyclic CMP → H+ + 3'-CMP  (cytosol)
   Genes: 324831_._13_._peg_._859

32. Cytidine-5'-monophosphate phosphohydrolase (rxn00363_c), EC 3.1.3.5, 3.1.3.91
   H2O + CMP → Phosphate + Cytidine  (cytosol)
   Genes: 324831_._13_._peg_._1056

33. GTP:cytidine 5'-phosphotransferase (rxn00369_c), EC 2.7.1.-, 2.7.1.48
   GTP + Cytidine ⇌ GDP + CMP + H+  (cytosol)
   Genes: 324831_._13_._peg_._525

34. ATP:cytidine 5'-phosphotransferase (rxn00365_c), EC 2.7.1.-, 2.7.1.213, 2.7.1.48
   ATP + Cytidine ⇌ ADP + CMP + H+  (cytosol)
   Genes: 324831_._13_._peg_._525

35. UTP:cytidine 5'-phosphotransferase (rxn00368_c), EC 2.7.1.48
   UTP + Cytidine ⇌ UDP + CMP + H+  (cytosol)
   Genes: 324831_._13_._peg_._525

36. Cytidine aminohydrolase (rxn01368_c), EC 3.5.4.5
   H2O + H+ + Cytidine → NH3 + Uridine  (cytosol)
   Genes: 324831_._13_._peg_._733

37. 2',3'-Cyclic UMP 3'-nucleotidohydrolase (rxn02522_c), EC 3.1.4.16
   H2O + 2',3'-Cyclic UMP → H+ + 3'-UMP  (cytosol)
   Genes: 324831_._13_._peg_._859

38. UTP:L-glutamine amido-ligase (ADP-forming) (rxn00412_c), EC 6.3.4.2
   H2O + ATP + L-Glutamine + UTP → ADP + Phosphate + L-Glutamate + CTP + 2 H+  (cytosol)
   Genes: 324831_._13_._peg_._223

39. UTP:ammonia ligase(ADP-forming) (rxn00410_c), EC 6.3.4.2
   ATP + NH3 + UTP ⇌ ADP + Phosphate + CTP + 2 H+  (cytosol)
   Genes: 324831_._13_._peg_._223

40. hydrogen-carbonate:L-glutamine amido-ligase (ADP-forming, carbamate-phosphorylating) (rxn00414_c), EC 6.3.5.5
   H2O + 2 ATP + L-Glutamine + H2CO3 → 2 ADP + Phosphate + L-Glutamate + 2 H+ + Carbamoylphosphate  (cytosol)
   Genes: (324831_._13_._peg_._1001 or 324831_._13_._peg_._1076) and (324831_._13_._peg_._1002 or 324831_._13_._peg_._1077)

41. Carbamoyl-phosphate:L-aspartate carbamoyltransferase (rxn01018_c), EC 2.1.3.2
   L-Aspartate + Carbamoylphosphate → Phosphate + H+ + N-Carbamoyl-L-aspartate  (cytosol)
   Genes: 324831_._13_._peg_._1079

Genes: 324831_._13_._peg_._872, 324831_._13_._peg_._1056, 324831_._13_._peg_._137, 324831_._13_._peg_._1082, 324831_._13_._peg_._199, 324831_._13_._peg_._1083, 324831_._13_._peg_._1078, 324831_._13_._peg_._525, 324831_._13_._peg_._859, 324831_._13_._peg_._1240, 324831_._13_._peg_._1003, 324831_._13_._peg_._1213, 324831_._13_._peg_._869, 324831_._13_._peg_._1075, 324831_._13_._peg_._1080, 324831_._13_._peg_._1236, 324831_._13_._peg_._223, 324831_._13_._peg_._1079, 324831_._13_._peg_._1001, 324831_._13_._peg_._1076, 324831_._13_._peg_._1002, 324831_._13_._peg_._1077, 324831_._13_._peg_._1032, 324831_._13_._peg_._740, 324831_._13_._peg_._733, 324831_._13_._peg_._1632, 324831_._13_._peg_._305, 324831_._13_._peg_._329, 324831_._13_._peg_._366, 324831_._13_._peg_._1314, 324831_._13_._peg_._441, 324831_._13_._peg_._812